Organism: Escherichia coli (strain SMS-3-5 / SECEC)
Category: Metabolite Pathway / Metabolic
Propagated by homology from SMP0631195

Summary
Phospholipids are membrane components in E. coli. The major phospholipids of E. coli are phosphatidylethanolamine, phosphatidylglycerol, and cardiolipin. All phospholipids contain sn-glycerol-3-phosphate esterified with fatty acids at the sn-1 and sn-2 positions. The reaction starts from a glycerone phosphate (dihydroxyacetone phosphate) produced in glycolysis. The glycerone phosphate is transformed into an sn-glycerol 3-phosphate (glycerol 3 phosphate) by NADPH-driven glycerol-3-phosphate dehydrogenase. sn-Glycerol 3-phosphate is transformed to a 1-acyl-sn-glycerol 3-phosphate (lysophosphatidic acid). This can be achieved by an sn-glycerol-3-phosphate acyltransferase that interacts either with a long-chain acyl-CoA or with an acyl-[acp]. The 1-acyl-sn-glycerol 3-phosphate is transformed into a 1,2-diacyl-sn-glycerol 3-phosphate (phosphatidic acid) through a 1-acylglycerol-3-phosphate O-acyltransferase. This compound is then converted into a CPD-diacylglycerol through a CTP phosphatidate cytididyltransferase. CPD-diacylglycerol can be transformed either into an L-1-phosphatidylserine or an L-1-phosphatidylglycerol-phosphate through a phosphatidylserine synthase or a phosphatidylglycerophosphate synthase, respectively. The L-1-phosphatidylserine transforms into L-1-phosphatidylethanolamine through a phosphatidylserine decarboxylase. On the other hand, L-1-phosphatidylglycerol-phosphate gets transformed into an L-1-phosphatidyl-glycerol through a phosphatidylglycerophosphatase. These 2 products combine to produce a cardiolipin and an ethanolamine. The L-1 phosphatidyl-glycerol can also interact with cardiolipin synthase resulting in a glycerol and a cardiolipin.

References
PMID 18708504

Pathway: Cardiolipin Biosynthesis CL(14:0/19:iso/14:0/19:iso) (SMP0668870)